# Microbial metabolism in diverse environments - Rickettsia prowazekii Madrid E
KEGG pathway rpr01120
Organism: Rickettsia prowazekii Madrid E (Prokaryotes > Bacteria > Alphaproteobacteria > Rickettsia)
Derived from the reference map by orthology, which does not show that the pathway is active here.
Class: Pathway map

Phosphate acetyltransferase-acetate kinase pathway, acetyl-CoA => acetate (module M00579, complete in this genome)
Step 1: Acetyl-CoA <=> Acetyl phosphate. Acetyl-CoA + Orthophosphate <=> CoA + Acetyl phosphate (R00230, EC 2.3.1.8). Catalysed by phosphate acetyltransferase: RP109.
Step 2: Acetyl phosphate <=> Acetate. ATP + Acetate <=> ADP + Acetyl phosphate (R00315, EC 2.7.2.1). Catalysed by acetate kinase: RP110.

CAM (Crassulacean acid metabolism), light (module M00169, complete in this genome)
Step 1: (S)-Malate <=> Pyruvate + CO2. (S)-Malate + NADP+ <=> Pyruvate + CO2 + NADPH + H+ (R00216, EC 1.1.1.40). Catalysed by malate dehydrogenase (oxaloacetate-decarboxylating)(NADP+): RP373.
Step 2: Pyruvate <=> Phosphoenolpyruvate. ATP + Pyruvate + Orthophosphate <=> AMP + Phosphoenolpyruvate + Diphosphate (R00206, EC 2.7.9.1). Catalysed by pyruvate, orthophosphate dikinase: RP492.

Reductive citrate cycle (Arnon-Buchanan cycle) (module M00173, partly present)
Step 1: Acetyl-CoA <=> Pyruvate. Reaction R01196 or R10866. No gene is listed for this step.
Step 2: Pyruvate <=> Phosphoenolpyruvate. Reaction R00206 (RP492), as in step 2 of module M00169.
Step 3: Phosphoenolpyruvate <=> Oxaloacetate. Reaction R00345. No gene is listed for this step.
Step 4: Oxaloacetate <=> (S)-Malate. (S)-Malate + NAD+ <=> Oxaloacetate + NADH + H+ (R00342, EC 1.1.1.37). Catalysed by malate dehydrogenase: RP376.
Step 5: (S)-Malate <=> Fumarate. (S)-Malate <=> Fumarate + H2O (R01082, EC 4.2.1.2). Catalysed by fumarate hydratase, class II: RP665.
Step 6: Fumarate <=> Succinate. Quinone + Succinate <=> Hydroquinone + Fumarate (R02164, EC 1.3.5.1). Catalysed by succinate dehydrogenase flavoprotein subunit: RP128; succinate dehydrogenase iron-sulfur subunit: RP044; succinate dehydrogenase cytochrome b subunit: RP126; succinate dehydrogenase membrane anchor subunit: RP127.
Step 7: Succinate <=> Succinyl-CoA. ATP + Succinate + CoA <=> ADP + Orthophosphate + Succinyl-CoA (R00405, EC 6.2.1.5). Catalysed by succinyl-CoA synthetase alpha subunit: RP432; succinyl-CoA synthetase beta subunit: RP433.
Step 8: Succinyl-CoA <=> 2-Oxoglutarate. Reaction R01197. No gene is listed for this step.
Step 9: 2-Oxoglutarate <=> Isocitrate. Isocitrate + NADP+ <=> 2-Oxoglutarate + CO2 + NADPH + H+ (R00267, EC 1.1.1.42). Catalysed by isocitrate dehydrogenase: RP265.
Step 10: Isocitrate <=> cis-Aconitate. Isocitrate <=> cis-Aconitate + H2O (R01900, EC 4.2.1.3). Catalysed by aconitate hydratase: RP799.
Step 11: cis-Aconitate <=> Citrate. Citrate <=> cis-Aconitate + H2O (R01325, EC 4.2.1.3). Catalysed by aconitate hydratase: RP799.
Step 12: Citrate <=> (3S)-Citryl-CoA. Reaction R01322. No gene is listed for this step.
Step 13: (3S)-Citryl-CoA <=> Oxaloacetate + Acetyl-CoA. Reaction R00354. No gene is listed for this step.

Further reactions
  3-Hydroxypropionyl-CoA <=> Propenoyl-CoA. 3-Hydroxypropionyl-CoA <=> Propenoyl-CoA + H2O (R03045, EC 4.2.1.17). Catalysed by 3-hydroxyacyl-CoA dehydrogenase / enoyl-CoA hydratase / 3-hydroxybutyryl-CoA epimerase: RP560.
  Propanoyl-CoA <=> (S)-Methylmalonyl-CoA. ATP + Propanoyl-CoA + HCO3- <=> ADP + Orthophosphate + (S)-Methylmalonyl-CoA (R01859, EC 6.4.1.3). Catalysed by propionyl-CoA carboxylase alpha subunit: RP618; propionyl-CoA carboxylase beta subunit: RP619.
  Crotonoyl-CoA <=> (S)-3-Hydroxybutanoyl-CoA. (S)-3-Hydroxybutanoyl-CoA <=> Crotonoyl-CoA + H2O (R03026, EC 4.2.1.17). Catalysed by 3-hydroxyacyl-CoA dehydrogenase / enoyl-CoA hydratase / 3-hydroxybutyryl-CoA epimerase: RP560.
  (S)-3-Hydroxybutanoyl-CoA <=> Acetoacetyl-CoA. (S)-3-Hydroxybutanoyl-CoA + NAD+ <=> Acetoacetyl-CoA + NADH + H+ (R01975, EC 1.1.1.35). Catalysed by 3-hydroxyacyl-CoA dehydrogenase / enoyl-CoA hydratase / 3-hydroxybutyryl-CoA epimerase: RP560.
  Acetoacetyl-CoA <=> Acetyl-CoA. 2 Acetyl-CoA <=> CoA + Acetoacetyl-CoA (R00238, EC 2.3.1.9). Catalysed by acetyl-CoA C-acetyltransferase: RP737.
  Acetoacetyl-CoA <=> (R)-3-Hydroxybutanoyl-CoA. (R)-3-Hydroxybutanoyl-CoA + NADP+ <=> Acetoacetyl-CoA + NADPH + H+ (R01977, EC 1.1.1.36). Catalysed by acetoacetyl-CoA reductase: RP035.
  Oxaloacetate + Acetyl-CoA <=> Citrate. Citrate + CoA <=> Acetyl-CoA + H2O + Oxaloacetate (R00351, EC 2.3.3.1). Catalysed by citrate synthase: RP844.
  Isocitrate <=> Oxalosuccinate. Isocitrate + NADP+ <=> Oxalosuccinate + NADPH + H+ (R01899, EC 1.1.1.42). Catalysed by isocitrate dehydrogenase: RP265.
  Oxalosuccinate <=> 2-Oxoglutarate. Oxalosuccinate <=> 2-Oxoglutarate + CO2 (R00268, EC 1.1.1.42). Catalysed by isocitrate dehydrogenase: RP265.
  D-Ribose 5-phosphate <=> D-Ribulose 5-phosphate (R01056, EC 5.3.1.6). Catalysed by ribose 5-phosphate isomerase B: RP299.
  Glycine <=> L-Serine. 5,10-Methylenetetrahydrofolate + Glycine + H2O <=> Tetrahydrofolate + L-Serine (R00945, EC 2.1.2.1). Catalysed by glycine hydroxymethyltransferase: RP743.
  5-Carboxy-2-pentenoyl-CoA <=> (3S)-3-Hydroxyadipyl-CoA. 5-Carboxy-2-pentenoyl-CoA + H2O <=> (3S)-3-Hydroxyadipyl-CoA (R06942, EC 4.2.1.17). Catalysed by 3-hydroxyacyl-CoA dehydrogenase / enoyl-CoA hydratase / 3-hydroxybutyryl-CoA epimerase: RP560.
  (3S)-3-Hydroxyadipyl-CoA <=> 3-Oxoadipyl-CoA. (3S)-3-Hydroxyadipyl-CoA + NAD+ <=> 3-Oxoadipyl-CoA + NADH + H+ (R06941, EC 1.1.1.35). Catalysed by 3-hydroxyacyl-CoA dehydrogenase / enoyl-CoA hydratase / 3-hydroxybutyryl-CoA epimerase: RP560.
  10-Formyltetrahydrofolate <=> 5,10-Methenyltetrahydrofolate. 5,10-Methenyltetrahydrofolate + H2O <=> 10-Formyltetrahydrofolate + H+ (R01655, EC 3.5.4.9). Catalysed by methylenetetrahydrofolate dehydrogenase (NADP+) / methenyltetrahydrofolate cyclohydrolase: RP515.
  5,10-Methenyltetrahydrofolate <=> 5,10-Methylenetetrahydrofolate. 5,10-Methylenetetrahydrofolate + NADP+ <=> 5,10-Methenyltetrahydrofolate + NADPH (R01220, EC 1.5.1.5). Catalysed by methylenetetrahydrofolate dehydrogenase (NADP+) / methenyltetrahydrofolate cyclohydrolase: RP515.
  (2R)-3-Sulfolactate <=> 3-Sulfopyruvate. (2R)-3-Sulfolactate + NAD+ <=> 3-Sulfopyruvate + NADH + H+ (R07136, EC 1.1.1.37). Catalysed by malate dehydrogenase: RP376.
  L-Aspartate <=> 4-Phospho-L-aspartate. ATP + L-Aspartate <=> ADP + 4-Phospho-L-aspartate (R00480, EC 2.7.2.4). Catalysed by aspartate kinase: RP753.
  4-Phospho-L-aspartate <=> L-Aspartate 4-semialdehyde. L-Aspartate 4-semialdehyde + Orthophosphate + NADP+ <=> 4-Phospho-L-aspartate + NADPH + H+ (R02291, EC 1.2.1.11). Catalysed by aspartate-semialdehyde dehydrogenase: RP316.
  (Z)-But-2-ene-1,2,3-tricarboxylate <=> (2S,3R)-3-Hydroxybutane-1,2,3-tricarboxylate. (2S,3R)-3-Hydroxybutane-1,2,3-tricarboxylate <=> (Z)-But-2-ene-1,2,3-tricarboxylate + H2O (R04425, EC 4.2.1.99). Catalysed by aconitate hydratase A / 2-methylisocitrate dehydratase: RP799.
  Pyruvate <=> Acetyl-CoA. Pyruvate + CoA + NAD+ <=> Acetyl-CoA + CO2 + NADH + H+ (R00209, EC 1.2.1.104). Catalysed by pyruvate dehydrogenase E1 component subunit alpha: RP261; pyruvate dehydrogenase E1 component subunit beta: RP262; dihydrolipoyl dehydrogenase: RP460, RP805; pyruvate dehydrogenase E2 component (dihydrolipoyllysine-residue acetyltransferase): RP530.
  L-Glutamate <=> 2-Oxoglutarate. L-Glutamate + NAD+ + H2O <=> 2-Oxoglutarate + Ammonia + NADH + H+ (R00243, EC 1.4.1.2). Catalysed by glutamate dehydrogenase: RP758.
  2-Oxoglutarate <=> Succinyl-CoA. 2-Oxoglutarate + CoA + NAD+ <=> Succinyl-CoA + CO2 + NADH + H+ (R08549, EC 1.2.1.105). Catalysed by 2-oxoglutarate dehydrogenase E1 component: RP180; dihydrolipoyl dehydrogenase: RP460, RP805; 2-oxoglutarate dehydrogenase E2 component (dihydrolipoamide succinyltransferase): RP179.
  L-Glutamate <=> L-Glutamyl-tRNA(Glu). tRNA(Glu) + L-Glutamate + ATP <=> L-Glutamyl-tRNA(Glu) + Diphosphate + AMP (R05578, EC 6.1.1.17). Catalysed by glutamyl-tRNA synthetase: RP325, RP623.
  5-Aminolevulinate <=> Porphobilinogen. 2 5-Aminolevulinate <=> Porphobilinogen + 2 H2O (R00036, EC 4.2.1.24). Catalysed by porphobilinogen synthase: RP539.
  Porphobilinogen <=> Hydroxymethylbilane. 4 Porphobilinogen + H2O <=> Hydroxymethylbilane + 4 Ammonia (R00084, EC 2.5.1.61). Catalysed by hydroxymethylbilane synthase: RP466.
  L-Serine <=> 5,10-Methylenetetrahydromethanopterin. L-Serine + 5,6,7,8-Tetrahydromethanopterin <=> 5,10-Methylenetetrahydromethanopterin + Glycine + H2O (R09099, EC 2.1.2.1). Catalysed by glycine hydroxymethyltransferase: RP743.
  4-Hydroxybenzoate <=> Phenol. 4-Hydroxybenzoate <=> Phenol + CO2 (R01238, EC 4.1.1.61). Catalysed by flavin prenyltransferase: RP541.
  L-Aspartate 4-semialdehyde <=> (2S,4S)-4-Hydroxy-2,3,4,5-tetrahydrodipicolinate. L-Aspartate 4-semialdehyde + Pyruvate <=> (2S,4S)-4-Hydroxy-2,3,4,5-tetrahydrodipicolinate + H2O (R10147, EC 4.3.3.7). Catalysed by 4-hydroxy-tetrahydrodipicolinate synthase: RP429.
  3-Hydroxypimeloyl-CoA <=> 3-Oxopimeloyl-CoA. 3-Hydroxypimeloyl-CoA + NAD+ <=> 3-Oxopimeloyl-CoA + NADH + H+ (R05305, EC 1.1.1.35). Catalysed by 3-hydroxyacyl-CoA dehydrogenase / enoyl-CoA hydratase / 3-hydroxybutyryl-CoA epimerase: RP560.
  Ammonia <=> L-Glutamine. ATP + L-Glutamate + Ammonia <=> ADP + Orthophosphate + L-Glutamine (R00253, EC 6.3.1.2). Catalysed by glutamine synthetase: RP495.
  3'-Phosphoadenylyl sulfate <=> Adenylyl sulfate. 3'-Phosphoadenylyl sulfate + H2O <=> Adenylyl sulfate + Orthophosphate (R00508, EC 3.1.3.7). Catalysed by 3'(2'), 5'-bisphosphate nucleotidase: RP297.
  UDP-glucose <=> UDP-glucuronate. UDP-glucose + H2O + 2 NAD+ <=> UDP-glucuronate + 2 NADH + 2 H+ (R00286, EC 1.1.1.22). Catalysed by UDPglucose 6-dehydrogenase: RP779.
  N-Succinyl-LL-2,6-diaminoheptanedioate <=> LL-2,6-Diaminoheptanedioate. N-Succinyl-LL-2,6-diaminoheptanedioate + H2O <=> Succinate + LL-2,6-Diaminoheptanedioate (R02734, EC 3.5.1.18). Catalysed by succinyl-diaminopimelate desuccinylase: RP874.
  LL-2,6-Diaminoheptanedioate <=> meso-2,6-Diaminoheptanedioate (R02735, EC 5.1.1.7). Catalysed by diaminopimelate epimerase: RP415.
  D-Allose 6-phosphate <=> D-Allulose 6-phosphate (R09030, EC 5.3.1.6). Catalysed by ribose 5-phosphate isomerase B: RP299.
  (2E)-5-Methylhexa-2,4-dienoyl-CoA <=> 3-Hydroxy-5-methylhex-4-enoyl-CoA. (2E)-5-Methylhexa-2,4-dienoyl-CoA + H2O <=> 3-Hydroxy-5-methylhex-4-enoyl-CoA (R08093, EC 4.2.1.17). Catalysed by 3-hydroxyacyl-CoA dehydrogenase / enoyl-CoA hydratase / 3-hydroxybutyryl-CoA epimerase: RP560.
  3-Hydroxy-5-methylhex-4-enoyl-CoA <=> 5-Methyl-3-oxo-4-hexenoyl-CoA. 3-Hydroxy-5-methylhex-4-enoyl-CoA + NAD+ <=> 5-Methyl-3-oxo-4-hexenoyl-CoA + NADH + H+ (R08094, EC 1.1.1.35). Catalysed by 3-hydroxyacyl-CoA dehydrogenase / enoyl-CoA hydratase / 3-hydroxybutyryl-CoA epimerase: RP560.
  2,3,4,5-Tetrahydrodipicolinate <=> (2S,4S)-4-Hydroxy-2,3,4,5-tetrahydrodipicolinate. 2,3,4,5-Tetrahydrodipicolinate + NAD+ + H2O <=> (2S,4S)-4-Hydroxy-2,3,4,5-tetrahydrodipicolinate + NADH + H+ (R04198, EC 1.17.1.8). Catalysed by 4-hydroxy-tetrahydrodipicolinate reductase: RP148.
  2,3,4,5-Tetrahydrodipicolinate <=> (2S,4S)-4-Hydroxy-2,3,4,5-tetrahydrodipicolinate. 2,3,4,5-Tetrahydrodipicolinate + NADP+ + H2O <=> (2S,4S)-4-Hydroxy-2,3,4,5-tetrahydrodipicolinate + NADPH + H+ (R04199, EC 1.17.1.8). Catalysed by 4-hydroxy-tetrahydrodipicolinate reductase: RP148.
  2,3,4,5-Tetrahydrodipicolinate <=> N-Succinyl-2-L-amino-6-oxoheptanedioate. Succinyl-CoA + 2,3,4,5-Tetrahydrodipicolinate + H2O <=> CoA + N-Succinyl-2-L-amino-6-oxoheptanedioate (R04365, EC 2.3.1.117). Catalysed by 2,3,4,5-tetrahydropyridine-2,6-dicarboxylate N-succinyltransferase: RP194.

Other genes on the map
  RP199: ferredoxin, 2Fe-2S [K04755]

Modules complete in this genome
  Phosphate acetyltransferase-acetate kinase pathway, acetyl-CoA => acetate (M00579)
  CAM (Crassulacean acid metabolism), light (M00169)
